One subsystem of Path2Models BMID000000141227, a genome-scale metabolic model of Coxiella burnetii (strain CbuG_Q212): 3 reactions and 2 genes.
The model assigns no subsystems; reactions are grouped by the KEGG pathway of their KEGG reaction, so a group may be only a fragment of its pathway. Arrows are two-way because the pipeline did not curate directions.

1. 3-hydroxy-5-methylhex-4-enoyl-CoA:NAD+ oxidoreductase, EC 1.1.1.35
   H(+) + NADH(2-) + 5-methyl-3-oxo-4-hexenoyl-CoA <=> 3-hydroxy-5-methylhex-4-enoyl-CoA + NAD(+)  (intracellular)
   Genes: CbuG_1422

2. 3-hydroxy-5-methylhex-4-enoyl-CoA hydro-lyase, EC 4.2.1.-, 4.2.1.17
   H2O + (2E)-5-methylhexa-2,4-dienoyl-CoA <=> 3-hydroxy-5-methylhex-4-enoyl-CoA  (intracellular)
   Genes: CbuG_1422

3. 3-hydroxy-3-(4-methylpent-3-en-1-yl)glutaryl-CoA acetate-lyase (7-methyl-3-oxooct-6-enoyl-CoA-forming), EC 4.1.3.26, 4.1.3.4
   4 H(+) + acetate + 7-methyl-3-oxooct-6-enoyl-CoA OK <=> 4 H(+) + 3-hydroxy-3-(4-methylpent-3-en-1-yl)glutaryl-CoA(5-)  (intracellular)
   Genes: CbuG_1475

Subsystem: Geraniol degradation